AGORA2 Klebsiella pneumoniae subsp pneumoniae KPNIH10: Fructose and mannose metabolism
Organism: Klebsiella pneumoniae subsp pneumoniae KPNIH10
28 reactions and 64 genes.
Reactions are grouped by the subsystem they have in other AGORA2 strains.

1. ATP:D-allose 6-phosphotransferase (A6PT)
   D-Allose + ATP <-> ADP + D-Allose 6-phosphate + proton  (cytoplasm)
   Genes: WP_004150816.1

2. alpha-D-mannosyl-3-phosphoglycerate phosphohydrolase (AMPGPH)
   2-(alpha-D-Mannosyl)-3-phosphoglycerate + Water <-> proton + 2(alpha-D-Mannosyl)-D-glycerate + hydrogenphosphate  (cytoplasm)
   Genes: WP_002895164.1

3. D-Fructose 2-phosphate phosphatase (DF2PP)
   beta-D-Fructose 2-phosphate + Water <-> D-Fructose + proton + hydrogenphosphate  (cytoplasm)
   Genes: WP_002911505.1

4. Hexokinase (D-Fructose:ATP) (HEX7), EC 2.7.1.1, 2.7.1.4
   ATP + D-Fructose -> ADP + D-Fructose 6-phosphate + proton  (cytoplasm)

5. ADP:D-fructose-6-phosphate 1-phosphotransferase (ADP1P)
   ADP + D-Fructose 6-phosphate <-> AMP + D-Fructose 1,6-bisphosphate + proton  (cytoplasm)
   Genes: WP_002882537.1 or KPNIH10_RS00055 or KPNIH10_RS07650 or WP_004153884.1 or WP_002886941.1 or KPNIH10_RS05715 or KPNIH10_RS13725

6. mannitol-1-phosphate 5-dehydrogenase (M1PD), EC 1.1.1.17
   D-Mannitol 1-phosphate + Nicotinamide adenine dinucleotide <-> D-Fructose 6-phosphate + proton + Nicotinamide adenine dinucleotide - reduced  (cytoplasm)
   Genes: WP_004152045.1 or KPNIH10_RS26215 or WP_004152045.1 or KPNIH10_RS26215

7. Mannose-6-Phosphate Isomerase (MAN6PI), EC 5.3.1.8
   D-Mannose 6-phosphate <-> D-Fructose 6-phosphate  (cytoplasm)
   Genes: KPNIH10_RS13345 or WP_002903312.1 or KPNIH10_RS12525

8. sorbitol-6-phosphate dehydrogenase (SBTPD), EC 1.1.1.140
   Nicotinamide adenine dinucleotide + D-Sorbitol 6-phosphate <-> D-Fructose 6-phosphate + proton + Nicotinamide adenine dinucleotide - reduced  (cytoplasm)
   Genes: WP_002884614.1 or KPNIH10_RS21170 or KPNIH10_RS01350 or WP_002884614.1 or KPNIH10_RS01350 or KPNIH10_RS21170

9. Ketohexokinase (KHK), EC 2.7.1.3
   ATP + D-Fructose -> ADP + D-Fructose 1-phosphate + proton  (cytoplasm)
   Genes: KPNIH10_RS01070

10. D-Fructose 1-Phosphate D-Glyceraldehyde-3-Phosphate-Lyase (FBA2), EC 4.1.2.13
   D-Fructose 1-phosphate <-> Dihydroxyacetone phosphate + D-Glyceraldehyde  (cytoplasm)
   Genes: KPNIH10_RS05710 or KPNIH10_RS22745

11. L-fuculose 1-phosphate aldolase (FCLPA), EC 4.1.2.17
   L-Fuculose 1-phosphate <-> Dihydroxyacetone phosphate + (S)-lactaldehyde  (cytoplasm)
   Genes: KPNIH10_RS21760 or KPNIH10_RS24025

12. Rhamnulose-1-phosphate aldolase (RMPA), EC 4.1.2.19
   L-Rhamnulose 1-phosphate <-> Dihydroxyacetone phosphate + (S)-lactaldehyde  (cytoplasm)
   Genes: KPNIH10_RS00335 or WP_002882882.1

13. Triokinase (TRIOK), EC 2.7.1.28
   ATP + D-Glyceraldehyde -> ADP + Glyceraldehyde 3-phosphate + proton  (cytoplasm)
   Genes: KPNIH10_RS13525 or KPNIH10_RS21635 or WP_002915222.1 or WP_002904836.1

14. D-mannitol dehydrogenase (MANAD_D), EC 1.1.1.67, 1.1.1.11
   D-Mannitol + Nicotinamide adenine dinucleotide <-> D-Fructose + proton + Nicotinamide adenine dinucleotide - reduced  (cytoplasm)
   Genes: WP_002912678.1 or KPNIH10_RS18185

15. xylose isomerase (XYLI2), EC 5.3.1.5
   D-glucose <-> D-Fructose  (cytoplasm)
   Genes: KPNIH10_RS26140 or WP_002891476.1 or WP_002914200.1 or WP_002922139.1 or WP_002923185.1 or KPNIH10_RS03050 or KPNIH10_RS01380 or WP_002884631.1

16. ATP:erythritol 4-phosphotransferase (ETLPT)
   ATP + Erythritol <-> ADP + D-Erythritol 4-phosphate  (cytoplasm)
   Genes: WP_002922944.1 or KPNIH10_RS26565

17. Fructose-2, 6-Bisphosphate 2-Phosphatase (FBP26), EC 3.1.3.46
   beta-D-fructofuranose 2,6-bisphosphate(4-) + Water -> D-Fructose 6-phosphate + hydrogenphosphate  (cytoplasm)
   Genes: KPNIH10_RS00465 or KPNIH10_RS06300

18. L-fucose isomerase (FCI), EC 5.3.1.25
   L-fucose <-> L-fuculose  (cytoplasm)
   Genes: WP_002915510.1 or KPNIH10_RS21775

19. L-fuculokinase (FCLK), EC 2.7.1.51
   ATP + L-fuculose -> ADP + L-Fuculose 1-phosphate + proton  (cytoplasm)
   Genes: WP_004151082.1 or KPNIH10_RS21780

20. Fucokinase (FK), EC 2.7.1.52
   ATP + L-fucose -> ADP + L-Fucose 1-phosphate + proton  (cytoplasm)
   Genes: WP_002912941.1 or KPNIH10_RS18475 or WP_002917970.1

21. Hexokinase (D-Mannose:ATP) (HEX4), EC 2.7.1.1, 2.7.1.7
   ATP + D-Mannose -> ADP + proton + D-Mannose 6-phosphate  (cytoplasm)

22. Alpha-galactosidase (EC 3.2.1.22) (MANA4)
   Water + mannotriose (beta-1,4) <-> D-Galactose + Melibiose  (cytoplasm)
   Genes: KPNIH10_RS00295 or KPNIH10_RS01895 or WP_004151861.1

23. L-rhamnose isomerase (RMI), EC 5.3.1.14
   L-Rhamnose <-> L-Rhamnulose  (cytoplasm)
   Genes: WP_004150375.1 or KPNIH10_RS00340 or KPNIH10_RS00340 or WP_004150375.1

24. rhamnulokinase (RMK), EC 2.7.1.5
   ATP + L-Rhamnulose -> ADP + proton + L-Rhamnulose 1-phosphate  (cytoplasm)
   Genes: WP_002882885.1 or KPNIH10_RS00345

25. D-Sorbitol Dehydrogenase (D-Fructose Producing) (SBTD_D2), EC 1.1.1.14, 1.1.1.15
   Nicotinamide adenine dinucleotide + D-glucitol -> D-Fructose + proton + Nicotinamide adenine dinucleotide - reduced  (cytoplasm)

26. D-Sorbitol oxidoreductase (SBTOR)
   Nicotinamide adenine dinucleotide phosphate + D-glucitol <-> proton + Nicotinamide adenine dinucleotide phosphate - reduced + L-Sorbose  (cytoplasm)

27. salicylaldehyde:NAD+ oxidoreductase (SCALDOR)
   Water + Nicotinamide adenine dinucleotide + Salicylaldehyde <-> 2 proton + Nicotinamide adenine dinucleotide - reduced + Salicylic acid, o-Hydroxybenzoic acid  (cytoplasm)
   Genes: KPNIH10_RS25445 or WP_002905425.1 or WP_002920570.1 or KPNIH10_RS13970 or WP_002913227.1

28. L-sorbose 1-phosphate reductase (SRBL1PR), EC 1.1.1.-
   Nicotinamide adenine dinucleotide phosphate - reduced + L-Sorbose 1-phosphate <-> Nicotinamide adenine dinucleotide phosphate + D-Sorbitol 6-phosphate  (cytoplasm)
   Genes: WP_002884587.1 or KPNIH10_RS01325